Cardiolipin Biosynthesis CL(i-12:0/i-14:0/16:0/i-24:0) (SMP0500813)

Organism: Mus musculus
Category: Metabolite Pathway / Metabolic

Summary:
Cardiolipin (CL) is an important component of the inner mitochondrial membrane where it constitutes about 20% of the total lipid composition. It is essential for the optimal function of numerous enzymes that are involved in mitochondrial energy metabolism (Wikipedia). Cardiolipin biosynthesis occurs mainly in the mitochondria, but there also exists an alternative synthesis route for CDP-diacylglycerol that takes place in the endoplasmic reticulum. This second route may supplement this pathway. All membrane-localized enzymes are coloured dark green in the image. First, dihydroxyacetone phosphate (or glycerone phosphate) from glycolysis is used by the cytosolic enzyme glycerol-3-phosphate dehydrogenase [NAD(+)] to synthesize sn-glycerol 3-phosphate. Second, the mitochondrial outer membrane enzyme glycerol-3-phosphate acyltransferase esterifies an acyl-group to the sn-1 position of sn-glycerol 3-phosphate to form 1-acyl-sn-glycerol 3-phosphate (lysophosphatidic acid or LPA). Third, the enzyme 1-acyl-sn-glycerol-3-phosphate acyltransferase converts LPA into phosphatidic acid (PA or 1,2-diacyl-sn-glycerol 3-phosphate) by esterifying an acyl-group to the sn-2 position of the glycerol backbone. PA is then transferred to the inner mitochondrial membrane to continue cardiolipin synthesis. Fourth, magnesium-dependent phosphatidate cytidylyltransferase catalyzes the conversion of PA into CDP-diacylglycerol. Fifth, CDP-diacylglycerol--glycerol-3-phosphate 3-phosphatidyltransferase synthesizes phosphatidylglycerophosphate (PGP). Sixth, phosphatidylglycerophosphatase and protein-tyrosine phosphatase dephosphorylates PGP to form phosphatidylglycerol (PG). Last, cardiolipin synthase catalyzes the synthesis of cardiolipin by transferring a phosphatidyl group from a second CDP-diacylglycerol to PG. It requires a divalent metal cation cofactor.

Reactions among these elements:
1. Dihydroxyacetone phosphate + NADH => Glycerol 3-phosphate + NAD; catalyst: Glycerol-3-phosphate dehydrogenase [NAD(+)], cytoplasmic (Gpd1)
2. Isododecanoyl-CoA + Glycerol 3-phosphate => Coenzyme A + LysoPA(i-12:0/0:0); catalyst: Glycerol-3-phosphate acyltransferase
3. LysoPA(i-12:0/0:0) + Isotetradecanoyl-CoA => PA(i-12:0/i-14:0) + Coenzyme A; catalyst: 1-Acyl-sn-glycerol-3-phosphate acyltransferase epsilon
4. Cytidine triphosphate + PA(i-12:0/i-14:0) => Pyrophosphate + CDP-DG(i-12:0/i-14:0); catalyst: Phosphatidate cytidylyltransferase 2
5. CDP-DG(i-12:0/i-14:0) + Glycerol 3-phosphate => PGP(i-12:0/i-14:0) + Cytidine monophosphate; catalyst: CDP-diacylglycerol--glycerol-3-phosphate 3-phosphatidyltransferase, mitochondrial

Proteins:
Glycerol-3-phosphate dehydrogenase [NAD(+)], cytoplasmic (Gpd1, P13707); Glycerol-3-phosphate dehydrogenase [NAD(+)], cytoplasmic (Gpd1, Q5DTS5); 1-Acyl-sn-glycerol-3-phosphate acyltransferase epsilon (Agpat5, Q9D1E8); 1-acyl-sn-glycerol-3-phosphate acyltransferase epsilon (Agpat5, Q8CGN6); Phosphatidate cytidylyltransferase 2 (Cds2, Q99L43); Phosphatidate cytidylyltransferase 2 (Cds2, Q6NSU1); CDP-diacylglycerol--glycerol-3-phosphate 3-phosphatidyltransferase, mitochondrial (Pgs1, Q8BHF7); CDP-diacylglycerol--glycerol-3-phosphate 3-phosphatidyltransferase, mitochondrial (Pgs1, Q8R4R7); Phosphatidylglycerophosphatase and protein-tyrosine phosphatase 1 (Ptpmt1, Q66GT5); Phosphatidylglycerophosphatase and protein-tyrosine phosphatase 1 (Ptpmt1, Q9D622); Glycerol-3-phosphate acyltransferase; Cardiolipin synthase

Genes in the diagram:
Gpam, Crls1

Metabolites:
CDP-DG(i-12:0/i-14:0); Coenzyme A; Cytidine monophosphate; Cytidine triphosphate; Dihydroxyacetone phosphate; Glycerol 3-phosphate; Hydrogen Ion; Isododecanoyl-CoA; Isotetradecanoyl-CoA; LysoPA(i-12:0/0:0); NAD; NADH; PA(i-12:0/i-14:0); PG(16:0/16:0); PGP(i-12:0/i-14:0); Phosphate; Pyrophosphate; Water

References:
PMID 3027100, PMID 3755721, PMID 3015943, PMID 1721057, PMID 16682971, PMID 16141072